AGORA2 Bacillus cereus BAG1X1 2: Drug metabolism
Organism: Bacillus cereus BAG1X1 2
8 reactions and 9 genes.

- 5-Aminosalicylic Acid (Mesalamine) + Acetyl-CoA => N-Acetyl-5-Aminosalicylic Acid + CoA in the cytosol. 5-aminosalicylic acid acetylation, encoded by 1053171.3.2025_48.peg or 1053171.3.2752_48.peg.
- O2 [extracellular space] + R788 (Fostamatinib) [extracellular space] => CO2 [extracellular space] + H+ [cytosol] + phosphate [cytosol] + R406 [extracellular space]. Glycerone Phosphate Phosphohydrolase (Fostamatinib), encoded by 1053171.3.2326.peg or 1053171.3.3646.peg.
- Chloramphenicol + H+ + NADPH <=> H2O + NADP+ + Nitrosochloramphenicol in the cytosol. Chloramphenicol Microbiota nitroreduction, encoded by 1053171.3.2354.peg or 1053171.3.2602.peg.
- Clonazepam + 3 H+ + 3 NADPH <=> 7-Aminoclonazepam + 2 H2O + 3 NADP+ in the cytosol. Clonazepam Microbiota nitroreduction, encoded by 1053171.3.2354.peg or 1053171.3.2602.peg.
- Gemcitabine + H2O + H+ => 2,2-Difluorodeoxyuridine + Ammonium in the cytosol. Cytidine Deaminase (Gemcitabine), encoded by 1053171.3.1086.peg or 1053171.3.3599.peg.
- 5-Fluorocytosine + H2O + H+ => 5-Fluorouracil + Ammonium in the cytosol. Cytosine Deaminase (5-Fluorocytosine), encoded by 1053171.3.3790.peg.
- Acetyl-CoA + Isoniazid <=> N-Acetylisoniazid + CoA in the cytosol. 5-aminosalicylic acid acetylation, encoded by 1053171.3.2025_48.peg or 1053171.3.2752_48.peg.
- 3 H+ + 3 NADPH + Nitrazepam, Benzalin, Neozepam <=> 7-Amino Nitrozepam + 2 H2O + 3 NADP+ in the cytosol. Nitrazepam Microbiota nitroreduction, encoded by 1053171.3.2354.peg or 1053171.3.2602.peg.